One subsystem of Path2Models BMID000000141325, a genome-scale metabolic model of Neosartorya fumigata (strain ATCC MYA-4609 / Af293 / CBS 101355 / FGSC A1100): 12 reactions and 21 genes.
The model assigns no subsystems; reactions are grouped by the KEGG pathway of their KEGG reaction, so a group may be only a fragment of its pathway. Arrows are two-way because the pipeline did not curate directions.

1. D-Ribulose-5-phosphate 3-epimerase, EC 5.1.3.1
   D-xylulose 5-phosphate(2-) <-> D-ribulose 5-phosphate(2-)  (intracellular)
   Genes: AFUA_2G15190

2. ATP:D-xylulose 5-phosphotransferase, EC 2.7.1.17
   H(+) + D-xylulose 5-phosphate(2-) + ADP <-> ATP + D-Xylulose  (intracellular)
   Genes: xkiA

3. Xylitol:NAD+ 2-oxidoreductase (D-xylulose-forming), EC 1.1.1.9
   H(+) + NADH(2-) + D-Xylulose <-> xylitol + NAD(+)  (intracellular)
   Genes: xdhA

4. UDP-glucose:NAD+ 6-oxidoreductase, EC 1.1.1.22
   H2O + UDP-D-glucose(2-) + 2 NAD(+) <-> 3 H(+) + 2 NADH(2-) + UDP-alpha-D-glucuronate(3-)  (intracellular)
   Genes: ugd1 or ugd2

5. 2-Dehydro-3-deoxy-D-gluconate:NAD+ 5-oxidoreductase, EC 1.1.1.125, 1.1.1.127
   H(+) + NADH(2-) + 3-deoxy-D-glycero-hexo-2,5-diulosonate <-> 2-dehydro-3-deoxy-D-gluconate + NAD(+)  (intracellular)
   Genes: AFUA_1G14350

6. UTP:alpha-D-glucose-1-phosphate uridylyltransferase, EC 2.7.7.9
   H(+) + diphosphate(3-) + UDP-D-glucose(2-) <-> H(+) + UTP (3-) + alpha-D-glucose 1-phosphate(2-)  (intracellular)
   Genes: ugp1

7. Pectin pectylhydrolase, EC 3.1.1.11
   H2O + a pectin <-> methanol + Pectate  (intracellular)
   Genes: AFUA_3G07650 or pmeA

8. Poly(1,4-alpha-D-galacturonate) galacturonohydrolase, EC 3.2.1.15, 3.2.1.67
   H2O + Pectate <-> alpha-D-galacturonate + Pectate  (intracellular)
   Genes: AFUA_1G17220 or pgaB or pgaA or pgxB or AFUA_8G06890

9. Poly(1,4-alpha-D-galacturonate) glycanohydrolase, EC 3.2.1.15
   H2O + Pectate <-> alpha-D,alpha-D-digalacturonate + Pectate  (intracellular)
   Genes: AFUA_1G17220 or pgaB

10. R07413, EC 3.2.1.67
   H2O + alpha-D,alpha-D-digalacturonate <-> 2 alpha-D-galacturonate  (intracellular)
   Genes: pgaA or pgxB or AFUA_8G06890

11. (1->4)-alpha-D-galacturonan reducing-end-disaccharide-lyase, EC 4.2.2.2, 4.2.2.9
   4-(4-deoxy-alpha-D-gluc-4-enuronosyl)-D-galacturonate + Pectate <-> Pectate  (intracellular)
   Genes: plyF or plyA or plyD or plyE

12. 2,5-dioxopentanoate:NADP+ 5-oxidoreductase, EC 1.2.1.-, 1.2.1.26, 1.2.1.3
   H2O + NADP(+) + 2,5-dioxopentanoate <-> 2 H(+) + 2-oxoglutarate + NADPH  (intracellular)
   Genes: AFUA_2G00720 or aldA or AFUA_7G01000

Genes: AFUA_2G15190, AFUA_1G17220, pgaB, pgaA, pgxB, AFUA_8G06890, xkiA, xdhA, ugp1, ugd1, ugd2, AFUA_3G07650, pmeA, plyF, plyA, plyD, plyE, AFUA_1G14350, AFUA_2G00720, aldA, AFUA_7G01000

Subsystem: Pentose and glucuronate interconversions